Reactions with no subsystem in Amycolicicoccus subflavus (strain DSM 45089 / DQS3-9A1) (part 9 of 9)
Subsystem of Path2Models BMID000000141619, a genome-scale metabolic model of Amycolicicoccus subflavus (strain DSM 45089 / DQS3-9A1). It holds 1089 reactions and 746 genes.

- arabinogalactan-trans-keto-mycolate + alpha,alpha-trehalose ⇌ a mycobacterial arabinogalactan + trehalose-trans-keto-mono-mycolate in the intracellular. MNXR24448_i (EC 2.3.1.-), encoded by MetaCyc_GH9R_106_MONOMER.
- arabinogalactan-cis-keto-mycolate + alpha,alpha-trehalose ⇌ a mycobacterial arabinogalactan + trehalose-cis-keto-mono-mycolate in the intracellular. MNXR24447_i (EC 2.3.1.-), encoded by MetaCyc_GH9R_106_MONOMER.
- arabinogalactan-trans-methoxy-mycolate + alpha,alpha-trehalose ⇌ a mycobacterial arabinogalactan + trehalose-trans-methoxy-mono-mycolate in the intracellular. MNXR24446_i (EC 2.3.1.-), encoded by MetaCyc_GH9R_106_MONOMER.
- arabinogalactan-cis-methoxy-mycolate + alpha,alpha-trehalose ⇌ a mycobacterial arabinogalactan + trehalose-cis-methoxy-mono-mycolate in the intracellular. MNXR24445_i (EC 2.3.1.-), encoded by MetaCyc_GH9R_106_MONOMER.
- alpha,alpha'-trehalose 6-mycolate + a mycobacterial arabinogalactan ⇌ mycolyl-arabinogalactan-peptidoglycan complex + alpha,alpha-trehalose in the intracellular. MNXR24444_i (EC 2.3.1.-), encoded by MetaCyc_GH9R_106_MONOMER.
- alpha,alpha-trehalose + trehalose-trans-keto-di-mycolate ⇌ 2 trehalose-trans-keto-mono-mycolate in the intracellular. MNXR24423_i (EC 2.3.1.-), encoded by MetaCyc_GH9R_106_MONOMER.
- alpha,alpha-trehalose + trehalose-cis-keto-di-mycolate ⇌ 2 trehalose-cis-keto-mono-mycolate in the intracellular. MNXR24422_i (EC 2.3.1.-), encoded by MetaCyc_GH9R_106_MONOMER.
- alpha,alpha-trehalose + trehalose-trans-methoxy-di-mycolate ⇌ 2 trehalose-trans-methoxy-mono-mycolate in the intracellular. MNXR24421_i (EC 2.3.1.-), encoded by MetaCyc_GH9R_106_MONOMER.
- alpha,alpha-trehalose + trehalose-cis-methoxy-di-mycolate ⇌ 2 trehalose-cis-methoxy-mono-mycolate in the intracellular. MNXR24420_i (EC 2.3.1.-), encoded by MetaCyc_GH9R_106_MONOMER.
- alpha,alpha-trehalose + alpha,alpha'-trehalose 6,6'-bismycolate ⇌ 2 alpha,alpha'-trehalose 6-mycolate in the intracellular. alpha,alpha'-trehalose-6-mycolate:alpha,alpha'-trehalose-6-mycolate 6'-mycolyltransferase (EC 2.3.1.122), encoded by MetaCyc_GH9R_106_MONOMER.
- alpha,alpha'-trehalose 6-mycolate + phosphate ⇌ 6-O-mycolyl-trehalose-6-phosphate + H2O in the intracellular. MNXR24432_i (EC 3.1.3.12), encoded by MetaCyc_GH9R_669_MONOMER or MetaCyc_GH9R_2150_MONOMER.